iPC815 (SBRG/bigg_models_data): Nitrogen Metabolism
Organism: an organism or community that the file does not name
4 reactions and 4 genes.

1. Nitrate reductase (Ubiquinol-8) (NO3R1bpp)
   Ubiquinol-8 [cytosol] + Nitrate [periplasm] -> Nitrite [periplasm] + Ubiquinone-8 [cytosol] + H2O [periplasm]
   Genes: ((YPO3037) and (YPO3038)) and (YPO3036)

2. Nitrate reductase (Menaquinol-8) (periplasm) (NO3R2bpp), EC 1.7.99.4
   Nitrate [periplasm] + Menaquinol 8 [cytosol] -> H2O [periplasm] + Nitrite [periplasm] + Menaquinone 8 [cytosol]
   Genes: ((YPO3037) and (YPO3038)) and (YPO3036)

3. nitric oxide dioxygenase (NODOx), EC 1.14.12.17
   2 O2 + NADH + 2 Nitric oxide -> 2 Nitrate + NAD+ + H+  (cytosol)
   Genes: YPO2908

4. nitric oxide dioxygenase (NODOy), EC 1.14.12.17
   2 Nitric oxide + NADPH + 2 O2 -> 2 Nitrate + H+ + NADP+  (cytosol)
   Genes: YPO2908

Genes: YPO3037, YPO3038, YPO3036, YPO2908